Pathway: Biosynthesis of cofactors - Bufo bufo (common toad)
KEGG pathway bbuf01240
Organism: Bufo bufo (common toad) (Eukaryotes > Animals > Amphibians > Anura)
Derived from the reference map by orthology, which does not show that the pathway is active here.
Class: Pathway map

[Heme biosynthesis, animals and fungi, glycine => heme (module M00868, complete in this genome)]
(1) Glycine => 5-Aminolevulinate. Succinyl-CoA + Glycine <=> 5-Aminolevulinate + CoA + CO2 (R00830, EC 2.3.1.37). Catalysed by 5-aminolevulinate synthase: 120977249, ALAS1 (120979620).
(2) 5-Aminolevulinate => Porphobilinogen. 2 5-Aminolevulinate <=> Porphobilinogen + 2 H2O (R00036, EC 4.2.1.24). Catalysed by porphobilinogen synthase: ALAD (120977265).
(3) Porphobilinogen => Hydroxymethylbilane. 4 Porphobilinogen + H2O <=> Hydroxymethylbilane + 4 Ammonia (R00084, EC 2.5.1.61). Catalysed by hydroxymethylbilane synthase: HMBS (120995570).
(4) Hydroxymethylbilane => Uroporphyrinogen III. Hydroxymethylbilane <=> Uroporphyrinogen III + H2O (R03165, EC 4.2.1.75). Catalysed by uroporphyrinogen-III synthase: UROS (121005172).
(5) Uroporphyrinogen III => Coproporphyrinogen III. Uroporphyrinogen III <=> Coproporphyrinogen III + 4 CO2 (R03197, EC 4.1.1.37). Catalysed by uroporphyrinogen decarboxylase: UROD (120979432).
(6) Coproporphyrinogen III => Protoporphyrinogen IX. Coproporphyrinogen III + Oxygen <=> Protoporphyrinogen IX + 2 CO2 + 2 H2O (R03220, EC 1.3.3.3). Catalysed by coproporphyrinogen III oxidase: CPOX (120994599).
(7) Protoporphyrinogen IX => Protoporphyrin. Protoporphyrinogen IX + 3 Oxygen <=> Protoporphyrin + 3 Hydrogen peroxide (R03222, EC 1.3.3.4). Catalysed by protoporphyrinogen/coproporphyrinogen III oxidase: PPOX (120982417).
(8) Protoporphyrin => Heme. Protoporphyrin + Fe2+ <=> Heme + 2 H+ (R00310, EC 4.98.1.1). Catalysed by protoporphyrin/coproporphyrin ferrochelatase: FECH (120992217).

[NAD biosynthesis, tryptophan => quinolinate => NAD (module M00912, complete in this genome)]
(1) L-Tryptophan => L-Formylkynurenine. L-Tryptophan + Oxygen <=> L-Formylkynurenine (R00678, EC 1.13.11.11, 1.13.11.52). Catalysed by tryptophan 2,3-dioxygenase: TDO2 (120990067); indoleamine 2,3-dioxygenase: IDO2 (120986163).
(2) L-Formylkynurenine => L-Kynurenine. L-Formylkynurenine + H2O <=> Formate + L-Kynurenine (R01959, EC 3.5.1.9). Catalysed by arylformamidase: AFMID (121005210).
(3) L-Kynurenine => 3-Hydroxy-L-kynurenine. L-Kynurenine + Oxygen + NADPH + H+ <=> 3-Hydroxy-L-kynurenine + NADP+ + H2O (R01960, EC 1.14.13.9). Catalysed by kynurenine 3-monooxygenase: KMO (120998586).
(4) 3-Hydroxy-L-kynurenine => 3-Hydroxyanthranilate. 3-Hydroxy-L-kynurenine + H2O <=> 3-Hydroxyanthranilate + L-Alanine (R02668, EC 3.7.1.3). Catalysed by kynureninase: KYNU (121007799).
(5) 3-Hydroxyanthranilate => 2-Amino-3-carboxymuconate semialdehyde. 3-Hydroxyanthranilate + Oxygen <=> 2-Amino-3-carboxymuconate semialdehyde (R02665, EC 1.13.11.6). Catalysed by 3-hydroxyanthranilate 3,4-dioxygenase: HAAO (120999453).
(6) 2-Amino-3-carboxymuconate semialdehyde => Quinolinate. Quinolinate + H2O <=> 2-Amino-3-carboxymuconate semialdehyde (R04293). Non-enzymatic.
(7) Quinolinate => Nicotinate D-ribonucleotide. Nicotinate D-ribonucleotide + Diphosphate + CO2 <=> Quinolinate + 5-Phospho-alpha-D-ribose 1-diphosphate (R03348, EC 2.4.2.19). Catalysed by nicotinate-nucleotide pyrophosphorylase (carboxylating): QPRT (121007816).
(8) Nicotinate D-ribonucleotide => Deamino-NAD+. ATP + Nicotinate D-ribonucleotide <=> Diphosphate + Deamino-NAD+ (R03005, EC 2.7.7.1, 2.7.7.18). Catalysed by nicotinamide mononucleotide adenylyltransferase: NMNAT2 (120978893), 120996822, 120999810.
(9) Deamino-NAD+ => NAD+. ATP + Deamino-NAD+ + L-Glutamine + H2O <=> AMP + Diphosphate + NAD+ + L-Glutamate (R00257, EC 6.3.5.1). Catalysed by NAD+ synthase (glutamine-hydrolysing): NADSYN1 (120980823).

[Ubiquinone biosynthesis, eukaryotes, 4-hydroxybenzoate + polyprenyl-PP => ubiquinone (module M00128, complete in this genome)]
(1) 4-Hydroxybenzoate + all-trans-Polyprenyl diphosphate => 4-Hydroxy-3-polyprenylbenzoate. all-trans-Polyprenyl diphosphate + 4-Hydroxybenzoate <=> 4-Hydroxy-3-polyprenylbenzoate + Diphosphate (R05000, EC 2.5.1.39). Catalysed by 4-hydroxybenzoate polyprenyltransferase: COQ2 (120991663).
(2) 4-Hydroxy-3-polyprenylbenzoate => 3,4-Dihydroxy-5-polyprenylbenzoate. 4-Hydroxy-3-polyprenylbenzoate + 2 Reduced [2Fe-2S] ferredoxin + Oxygen + 2 H+ <=> 3,4-Dihydroxy-5-polyprenylbenzoate + 2 Oxidized [2Fe-2S] ferredoxin + H2O (R08770, EC 1.14.15.45). Catalysed by 4-hydroxy-3-polyprenylbenzoate 5-hydroxylase / 2-methoxy-6-polyprenylphenol 4-hydroxylase: COQ6 (120982292).
(3) 3,4-Dihydroxy-5-polyprenylbenzoate => 3-Methoxy-4-hydroxy-5-polyprenylbenzoate. 3,4-Dihydroxy-5-polyprenylbenzoate + S-Adenosyl-L-methionine <=> 3-Methoxy-4-hydroxy-5-polyprenylbenzoate + S-Adenosyl-L-homocysteine (R08771, EC 2.1.1.114). Catalysed by polyprenyldihydroxybenzoate methyltransferase / 3-demethylubiquinol 3-O-methyltransferase: COQ3 (120998214).
(4) 3-Methoxy-4-hydroxy-5-polyprenylbenzoate => 2-Polyprenyl-6-methoxyphenol. 3-Methoxy-4-hydroxy-5-polyprenylbenzoate <=> 2-Polyprenyl-6-methoxyphenol + CO2 (R08772, EC 4.1.1.130). Catalysed by 4-hydroxy-3-methoxy-5-polyprenylbenzoate decarboxylase: COQ4 (121009332).
(5) 2-Polyprenyl-6-methoxyphenol => 2-Methoxy-6-all-trans-polyprenyl-1,4-benzoquinol. 2-Polyprenyl-6-methoxyphenol + 2 Reduced [2Fe-2S] ferredoxin + Oxygen + 2 H+ <=> 2-Methoxy-6-all-trans-polyprenyl-1,4-benzoquinol + 2 Oxidized [2Fe-2S] ferredoxin + H2O (R13426, EC 1.14.15.46). Catalysed by 4-hydroxy-3-polyprenylbenzoate 5-hydroxylase / 2-methoxy-6-polyprenylphenol 4-hydroxylase: COQ6.
(6) 2-Methoxy-6-all-trans-polyprenyl-1,4-benzoquinol => 5-Methoxy-2-methyl-3-(all-trans-polyprenyl)benzene-1,4-diol. S-Adenosyl-L-methionine + 2-Methoxy-6-all-trans-polyprenyl-1,4-benzoquinol <=> S-Adenosyl-L-homocysteine + 5-Methoxy-2-methyl-3-(all-trans-polyprenyl)benzene-1,4-diol (R09737, EC 2.1.1.201). Catalysed by 2-methoxy-6-polyprenyl-1,4-benzoquinol methylase: COQ5 (120988790).
(7) 5-Methoxy-2-methyl-3-(all-trans-polyprenyl)benzene-1,4-diol => 2-Polyprenyl-3-methyl-6-methoxy-1,4-benzoquinone. Reaction R13456. No gene is listed for this step.
(8) 2-Polyprenyl-3-methyl-6-methoxy-1,4-benzoquinone => 2-Polyprenyl-3-methyl-5-hydroxy-6-methoxy-1,4-benzoquinone. 2-Polyprenyl-3-methyl-6-methoxy-1,4-benzoquinone + NADH + Oxygen <=> 2-Polyprenyl-3-methyl-5-hydroxy-6-methoxy-1,4-benzoquinone + NAD+ + H2O (R13408, EC 1.14.13.253). Catalysed by 3-demethoxyubiquinone 3-hydroxylase (NADH): COQ7 (121008552).
(9) 2-Polyprenyl-3-methyl-5-hydroxy-6-methoxy-1,4-benzoquinone => Ubiquinone. 2-Polyprenyl-3-methyl-5-hydroxy-6-methoxy-1,4-benzoquinone + S-Adenosyl-L-methionine <=> Ubiquinone + S-Adenosyl-L-homocysteine (R08781, EC 2.1.1.64). Catalysed by polyprenyldihydroxybenzoate methyltransferase / 3-demethylubiquinol 3-O-methyltransferase: COQ3.

[Ascorbate biosynthesis, animals, glucose-1P => ascorbate (module M00129, complete in this genome)]
(1) D-Glucose 1-phosphate => UDP-glucose. UTP + D-Glucose 1-phosphate <=> Diphosphate + UDP-glucose (R00289, EC 2.7.7.9). Catalysed by UTP--glucose-1-phosphate uridylyltransferase: UGP2 (120999257).
(2) UDP-glucose => UDP-glucuronate. UDP-glucose + H2O + 2 NAD+ <=> UDP-glucuronate + 2 NADH + 2 H+ (R00286, EC 1.1.1.22). Catalysed by UDPglucose 6-dehydrogenase: UGDH (120990263).
(3) UDP-glucuronate => beta-D-Glucuronoside. UDP-glucuronate + ROH <=> UDP + beta-D-Glucuronoside (R01383, EC 2.4.1.17). Catalysed by glucuronosyltransferase: 120989703, 120990958, 121008996.
(4) beta-D-Glucuronoside => D-Glucuronate. H2O + beta-D-Glucuronoside <=> D-Glucuronate + Alcohol (R01478, EC 3.2.1.31). Catalysed by beta-glucuronidase: GUSB (120995517).
(5) D-Glucuronate => L-Gulonate. L-Gulonate + NADP+ <=> D-Glucuronate + NADPH + H+ (R01481, EC 1.1.1.2). Catalysed by alcohol dehydrogenase (NADP+): AKR1A1 (120979433).
(6) L-Gulonate => L-Gulono-1,4-lactone. L-Gulono-1,4-lactone + H2O <=> L-Gulonate (R02933, EC 3.1.1.17). Catalysed by gluconolactonase: 120995753, 120995755.
(7) L-Gulono-1,4-lactone => Ascorbate. L-Gulono-1,4-lactone + Oxygen <=> L-xylo-Hexulonolactone + Hydrogen peroxide (R03184, EC 1.1.3.8). Catalysed by L-gulonolactone oxidase: 120997150. Then: Ascorbate <=> L-xylo-Hexulonolactone (R00647). Non-enzymatic. Alternatively: L-Gulono-1,4-lactone + Oxygen <=> Ascorbate + Hydrogen peroxide (R10053, EC 1.1.3.8). Catalysed by L-gulonolactone oxidase: 120997150.

[Adenine ribonucleotide biosynthesis, IMP => ADP,ATP (module M00049, complete in this genome)]
(1) IMP => N6-(1,2-Dicarboxyethyl)-AMP. GTP + IMP + L-Aspartate <=> GDP + Orthophosphate + N6-(1,2-Dicarboxyethyl)-AMP (R01135, EC 6.3.4.4). Catalysed by adenylosuccinate synthase: ADSS1 (120982545), ADSS2 (120998670).
(2) N6-(1,2-Dicarboxyethyl)-AMP => AMP. N6-(1,2-Dicarboxyethyl)-AMP <=> Fumarate + AMP (R01083, EC 4.3.2.2). Catalysed by adenylosuccinate lyase: ADSL (120979171).
(3) AMP => ADP. ATP + AMP <=> 2 ADP (R00127, EC 2.7.4.3). Catalysed by adenylate kinase: 120977173, AK1 (120977174), AK5 (120978560), AK4 (120979637), AK7 (120981879), AK2 (120995416), AK8 (121009565); adenylate kinase: AK6 (120992481); adenylate/nucleoside-diphosphate kinase: AK9 (120998255). Alternatively: Nucleoside triphosphate + AMP <=> NDP + ADP (R00333, EC 2.7.4.10). Catalysed by nucleoside-triphosphate--adenylate kinase: AK3 (120989195).
(4) ADP => ATP. ATP + NDP <=> ADP + Nucleoside triphosphate (R00331, EC 2.7.4.6). Catalysed by nucleoside-diphosphate kinase: NME6 (120985555), NME7 (120994938), NME3 (121007406), 121007468, NME4 (121007887); adenylate/nucleoside-diphosphate kinase: AK9.

[Pyrimidine ribonucleotide biosynthesis, UMP => UDP/UTP,CDP/CTP (module M00052, complete in this genome)]
(1) UMP <=> UDP. ATP + UMP <=> ADP + UDP (R00158, EC 2.7.4.14). Catalysed by UMP-CMP kinase: CMPK1 (120978666); UMP-CMP kinase 2, mitochondrial: CMPK2 (120997447).
(2) UDP <=> UTP. ATP + UDP <=> ADP + UTP (R00156, EC 2.7.4.6). Catalysed by nucleoside-diphosphate kinase: NME6, NME7, NME3, 121007468, NME4; adenylate/nucleoside-diphosphate kinase: AK9.
(3) UTP => CTP. ATP + UTP + Ammonia <=> ADP + Orthophosphate + CTP (R00571, EC 6.3.4.2). Catalysed by CTP synthase: CTPS2 (120994627), CTPS1 (120995234). Alternatively: ATP + UTP + L-Glutamine + H2O <=> ADP + Orthophosphate + CTP + L-Glutamate (R00573, EC 6.3.4.2). Catalysed by CTP synthase: CTPS2, CTPS1.
(4) CTP <=> CDP. ATP + CDP <=> ADP + CTP (R00570, EC 2.7.4.6). Catalysed by nucleoside-diphosphate kinase: NME6, NME7, NME3, 121007468, NME4; adenylate/nucleoside-diphosphate kinase: AK9.

[C1-unit interconversion, eukaryotes (module M00141, complete in this genome)]
(1) Tetrahydrofolate => 5,10-Methylenetetrahydrofolate. 5,10-Methylenetetrahydrofolate + Glycine + H2O <=> Tetrahydrofolate + L-Serine (R00945, EC 2.1.2.1). Catalysed by glycine hydroxymethyltransferase: SHMT2 (120996050), SHMT1 (121007510).
(2) 5,10-Methylenetetrahydrofolate <=> 5,10-Methenyltetrahydrofolate. 5,10-Methylenetetrahydrofolate + NADP+ <=> 5,10-Methenyltetrahydrofolate + NADPH (R01220, EC 1.5.1.5). Catalysed by methylenetetrahydrofolate dehydrogenase (NADP+) / methenyltetrahydrofolate cyclohydrolase / formyltetrahydrofolate synthetase: MTHFD1 (120982524). Alternatively: 5,10-Methylenetetrahydrofolate + NAD+ <=> 5,10-Methenyltetrahydrofolate + NADH (R01218, EC 1.5.1.15). Catalysed by methylenetetrahydrofolate dehydrogenase(NAD+) / 5,10-methenyltetrahydrofolate cyclohydrolase: MTHFD2 (120986077).
(3) 5,10-Methenyltetrahydrofolate <=> 10-Formyltetrahydrofolate. 5,10-Methenyltetrahydrofolate + H2O <=> 10-Formyltetrahydrofolate + H+ (R01655, EC 3.5.4.9). Catalysed by methylenetetrahydrofolate dehydrogenase (NADP+) / methenyltetrahydrofolate cyclohydrolase / formyltetrahydrofolate synthetase: MTHFD1; methylenetetrahydrofolate dehydrogenase(NAD+) / 5,10-methenyltetrahydrofolate cyclohydrolase: MTHFD2.
(4) 10-Formyltetrahydrofolate => Tetrahydrofolate. Tetrahydrofolate + Formate + ATP <=> ADP + Orthophosphate + 10-Formyltetrahydrofolate (R00943, EC 6.3.4.3). Catalysed by methylenetetrahydrofolate dehydrogenase (NADP+) / methenyltetrahydrofolate cyclohydrolase / formyltetrahydrofolate synthetase: MTHFD1; monofunctional C1-tetrahydrofolate synthase, mitochondrial: MTHFD1L (120998728).

[Coenzyme A biosynthesis, pantothenate => CoA (module M00120, complete in this genome)]
(1) Pantothenate => D-4'-Phosphopantothenate. ATP + Pantothenate <=> ADP + D-4'-Phosphopantothenate (R03018, EC 2.7.1.33). Catalysed by type II pantothenate kinase: 120990475, PANK1 (121004678).
(2) D-4'-Phosphopantothenate => (R)-4'-Phosphopantothenoyl-L-cysteine. ATP + D-4'-Phosphopantothenate + L-Cysteine <=> AMP + Diphosphate + (R)-4'-Phosphopantothenoyl-L-cysteine (R04230, EC 6.3.2.51). Catalysed by phosphopantothenate---cysteine ligase (ATP): PPCS (120998188).
(3) (R)-4'-Phosphopantothenoyl-L-cysteine => Pantetheine 4'-phosphate. (R)-4'-Phosphopantothenoyl-L-cysteine <=> Pantetheine 4'-phosphate + CO2 (R03269, EC 4.1.1.36). Catalysed by phosphopantothenoylcysteine decarboxylase: PPCDC (120985701).
(4) Pantetheine 4'-phosphate => Dephospho-CoA. ATP + Pantetheine 4'-phosphate <=> Diphosphate + Dephospho-CoA (R03035, EC 2.7.7.3). Catalysed by phosphopantetheine adenylyltransferase / dephospho-CoA kinase: COASY (121004735).
(5) Dephospho-CoA => CoA. ATP + Dephospho-CoA <=> ADP + CoA (R00130, EC 2.7.1.24). Catalysed by phosphopantetheine adenylyltransferase / dephospho-CoA kinase: COASY.

[Molybdenum cofactor biosynthesis, GTP => molybdenum cofactor (module M00880, complete in this genome)]
(1) GTP => (8S)-3',8-Cyclo-7,8-dihydroguanosine 5'-triphosphate. GTP + S-Adenosyl-L-methionine + Reduced acceptor <=> (8S)-3',8-Cyclo-7,8-dihydroguanosine 5'-triphosphate + 5'-Deoxyadenosine + L-Methionine + Acceptor (R09394, EC 4.1.99.22). Catalysed by GTP 3',8-cyclase / cyclic pyranopterin monophosphate synthase: MOCS1 (120999786).
(2) (8S)-3',8-Cyclo-7,8-dihydroguanosine 5'-triphosphate => Precursor Z. (8S)-3',8-Cyclo-7,8-dihydroguanosine 5'-triphosphate + H2O <=> Precursor Z + Diphosphate (R11372, EC 4.6.1.17). Catalysed by GTP 3',8-cyclase / cyclic pyranopterin monophosphate synthase: MOCS1.
(3) Precursor Z => Molybdopterin. Precursor Z + 2 Thiocarboxy-[sulfur-carrier protein] <=> Molybdopterin + 2 Sulfur-carrier protein (R09395, EC 2.8.1.12). Catalysed by molybdopterin synthase catalytic subunit: 120992339.
(4) Molybdopterin => Adenylated molybdopterin. ATP + Molybdopterin <=> Diphosphate + Adenylated molybdopterin (R09726, EC 2.7.7.75). Catalysed by gephyrin: GPHN (120981694).
(5) Adenylated molybdopterin => Molybdoenzyme molybdenum cofactor. Adenylated molybdopterin + Molybdate <=> Molybdoenzyme molybdenum cofactor + AMP + H2O (R09735, EC 2.10.1.1). Catalysed by gephyrin: GPHN.

[Lipoic acid biosynthesis, animals and bacteria, octanoyl-ACP => dihydrolipoyl-H => dihydrolipoyl-E2 (module M00883, complete in this genome)]
(1) Octanoyl-[acp] => [Glycine cleavage system H]-N6-octanoyl-L-lysine. Octanoyl-[acp] + Glycine cleavage system H <=> [Glycine cleavage system H]-N6-octanoyl-L-lysine + Acyl-carrier protein (R12428, EC 2.3.1.181). Catalysed by lipoyl(octanoyl) transferase 2: LIPT2 (120996561).
(2) [Glycine cleavage system H]-N6-octanoyl-L-lysine => Dihydrolipoylprotein. [Glycine cleavage system H]-N6-octanoyl-L-lysine + [Fe-S] cluster scaffold protein carrying a [4Fe-4S]2+ cluster + 2 S-Adenosyl-L-methionine + 2 Reduced [2Fe-2S] ferredoxin + 8 H+ <=> Dihydrolipoylprotein + [Fe-S] cluster scaffold protein + 2 Hydrogen sulfide + 4 Fe2+ + 2 L-Methionine + 2 5'-Deoxyadenosine + 2 Oxidized [2Fe-2S] ferredoxin (R12424, EC 2.8.1.8). Catalysed by lipoyl synthase: LIAS (120990264).
(3) Dihydrolipoylprotein => Enzyme N6-(dihydrolipoyl)lysine. Dihydrolipoylprotein + Lipoyl-carrier protein E2 <=> Glycine cleavage system H + Enzyme N6-(dihydrolipoyl)lysine (R12432, EC 2.3.1.204). Catalysed by lipoyltransferase 1: LIPT1 (120993473).

[Glutathione biosynthesis, glutamate => glutathione (module M00118, complete in this genome)]
(1) L-Glutamate => gamma-L-Glutamyl-L-cysteine. ATP + L-Glutamate + L-Cysteine <=> ADP + Orthophosphate + gamma-L-Glutamyl-L-cysteine (R00894, EC 6.3.2.2). Catalysed by glutamate---cysteine ligase catalytic subunit: GCLC (120998081); glutamate---cysteine ligase regulatory subunit: GCLM (120978503).
(2) gamma-L-Glutamyl-L-cysteine => Glutathione. ATP + gamma-L-Glutamyl-L-cysteine + Glycine <=> ADP + Orthophosphate + Glutathione (R00497, EC 6.3.2.3). Catalysed by glutathione synthase: GSS (121003257).

[De novo pyrimidine biosynthesis, glutamine (+ PRPP) => UMP (module M00051, partly present)]
(1) L-Glutamine => Carbamoyl phosphate. 2 ATP + L-Glutamine + HCO3- + H2O <=> 2 ADP + Orthophosphate + L-Glutamate + Carbamoyl phosphate (R00575, EC 6.3.5.5). Catalysed by carbamoyl-phosphate synthase / aspartate carbamoyltransferase / dihydroorotase: CAD (120996996).
(2) Carbamoyl phosphate => N-Carbamoyl-L-aspartate. Carbamoyl phosphate + L-Aspartate <=> Orthophosphate + N-Carbamoyl-L-aspartate (R01397, EC 2.1.3.2). Catalysed by carbamoyl-phosphate synthase / aspartate carbamoyltransferase / dihydroorotase: CAD.
(3) N-Carbamoyl-L-aspartate => (S)-Dihydroorotate. (S)-Dihydroorotate + H2O <=> N-Carbamoyl-L-aspartate (R01993, EC 3.5.2.3). Catalysed by carbamoyl-phosphate synthase / aspartate carbamoyltransferase / dihydroorotase: CAD.
(4) (S)-Dihydroorotate => Orotate. (S)-Dihydroorotate + Quinone <=> Orotate + Hydroquinone (R01868, EC 1.3.5.2). Catalysed by dihydroorotate dehydrogenase: DHODH (120980907).
(5) Orotate + 5-Phospho-alpha-D-ribose 1-diphosphate => Orotidine 5'-phosphate. Orotidine 5'-phosphate + Diphosphate <=> Orotate + 5-Phospho-alpha-D-ribose 1-diphosphate (R01870, EC 2.4.2.10). Catalysed by uridine monophosphate synthetase: 121000728, UMPS (121008842).
(6) Orotidine 5'-phosphate => UMP. Orotidine 5'-phosphate <=> UMP + CO2 (R00965, EC 4.1.1.23). Catalysed by uridine monophosphate synthetase: 121000728, UMPS.

[Heme biosynthesis, bacteria, glutamyl-tRNA => coproporphyrin III => heme (module M00926, partly present)]
(1) L-Glutamyl-tRNA(Glu) => (S)-4-Amino-5-oxopentanoate. Reaction R04109. No gene is listed for this step.
(2) (S)-4-Amino-5-oxopentanoate => 5-Aminolevulinate. Reaction R02272. No gene is listed for this step.
(3) 5-Aminolevulinate => Porphobilinogen. Reaction R00036 (ALAD), as in step 2 of module M00868.
(4) Porphobilinogen => Hydroxymethylbilane. Reaction R00084 (HMBS), as in step 3 of module M00868.
(5) Hydroxymethylbilane => Uroporphyrinogen III. Reaction R03165 (UROS), as in step 4 of module M00868.
(6) Uroporphyrinogen III => Coproporphyrinogen III. Reaction R03197 (UROD), as in step 5 of module M00868.
(7) Coproporphyrinogen III => Coproporphyrin III. Coproporphyrinogen III + 3 Oxygen <=> Coproporphyrin III + 3 Hydrogen peroxide (R04178, EC 1.3.3.15). Catalysed by protoporphyrinogen/coproporphyrinogen III oxidase: PPOX.
(8) Coproporphyrin III => Fe-coproporphyrin III. Fe-coproporphyrin III + 2 H+ <=> Coproporphyrin III + Fe2+ (R11329, EC 4.99.1.9). Catalysed by protoporphyrin/coproporphyrin ferrochelatase: FECH.
(9) Fe-coproporphyrin III => Heme. Reaction R11522. No gene is listed for this step.

[NAD biosynthesis, aspartate => quinolinate => NAD (module M00115, partly present)]
(1) L-Aspartate => Iminoaspartate. L-Aspartate + NAD+ <=> Iminoaspartate + NADH + H+ (R07410, EC 1.4.1.21). Catalysed by aspartate dehydrogenase: ASPDH (120982094). Alternatively: L-Aspartate + NADP+ <=> Iminoaspartate + NADPH + H+ (R07407, EC 1.4.1.21). Catalysed by aspartate dehydrogenase: ASPDH.
(2) Iminoaspartate => Quinolinate. Reaction R04292. No gene is listed for this step.
(3) Quinolinate => Nicotinate D-ribonucleotide. Reaction R03348 (QPRT), as in step 7 of module M00912.
(4) Nicotinate D-ribonucleotide => Deamino-NAD+. Reaction R03005 (NMNAT2, 120996822, 120999810), as in step 8 of module M00912.
(5) Deamino-NAD+ => NAD+. Reaction R00257 (NADSYN1), as in step 9 of module M00912.

[Lipoic acid biosynthesis, plants and bacteria, octanoyl-ACP => dihydrolipoyl-E2/H (module M00881, partly present)]
(1) Octanoyl-[acp] => [Lipoyl-carrier protein E2]-N6-octanoyl-L-lysine. Octanoyl-[acp] + Lipoyl-carrier protein E2 <=> [Lipoyl-carrier protein E2]-N6-octanoyl-L-lysine + Acyl-carrier protein (R12427, EC 2.3.1.181). Catalysed by lipoyltransferase 1: LIPT1.
(2) [Lipoyl-carrier protein E2]-N6-octanoyl-L-lysine => Enzyme N6-(dihydrolipoyl)lysine. [Lipoyl-carrier protein E2]-N6-octanoyl-L-lysine + [Fe-S] cluster scaffold protein carrying a [4Fe-4S]2+ cluster + 2 S-Adenosyl-L-methionine + 2 Reduced [2Fe-2S] ferredoxin + 8 H+ <=> Enzyme N6-(dihydrolipoyl)lysine + [Fe-S] cluster scaffold protein + 2 Hydrogen sulfide + 4 Fe2+ + 2 L-Methionine + 2 5'-Deoxyadenosine + 2 Oxidized [2Fe-2S] ferredoxin (R12423, EC 2.8.1.8). Catalysed by lipoyl synthase: LIAS.
(3) From the substrate of step 1: Octanoyl-[acp] => [Glycine cleavage system H]-N6-octanoyl-L-lysine. Reaction R12428 (LIPT2), as in step 1 of module M00883.
(4) [Glycine cleavage system H]-N6-octanoyl-L-lysine => Dihydrolipoylprotein. Reaction R12424 (LIAS), as in step 2 of module M00883.

[Further reactions]
L-Glutamate => L-Glutamyl-tRNA(Glu). tRNA(Glu) + L-Glutamate + ATP <=> L-Glutamyl-tRNA(Glu) + Diphosphate + AMP (R05578, EC 6.1.1.17). Catalysed by glutamyl-tRNA synthetase: EARS2 (121007968); bifunctional glutamyl/prolyl-tRNA synthetase: EPRS1 (120999517).
Malonyl-[acp] methyl ester => 3-Ketoglutaryl-[acp] methyl ester. Malonyl-[acp] methyl ester + Malonyl-[acyl-carrier protein] <=> 3-Ketoglutaryl-[acp] methyl ester + CO2 + Acyl-carrier protein (R10115, EC 2.3.1.179). Catalysed by 3-oxoacyl-[acyl-carrier-protein] synthase II: OXSM (121001921).
Glutaryl-[acp] methyl ester => 3-Ketopimeloyl-[acp] methyl ester. Glutaryl-[acp] methyl ester + Malonyl-[acyl-carrier protein] <=> 3-Ketopimeloyl-[acp] methyl ester + CO2 + Acyl-carrier protein (R10119, EC 2.3.1.179). Catalysed by 3-oxoacyl-[acyl-carrier-protein] synthase II: OXSM.
Riboflavin => FMN. ATP + Riboflavin <=> ADP + FMN (R00549, EC 2.7.1.26). Catalysed by riboflavin kinase: RFK (120989142).
FMN => FAD. ATP + FMN <=> Diphosphate + FAD (R00161, EC 2.7.7.2). Catalysed by FAD synthetase: FLAD1 (120982022).
5-Methoxy-2-methyl-3-(all-trans-polyprenyl)benzene-1,4-diol => 3-Demethylubiquinol. 5-Methoxy-2-methyl-3-(all-trans-polyprenyl)benzene-1,4-diol + Reduced acceptor + Oxygen <=> 3-Demethylubiquinol + Acceptor + H2O (R12067, EC 1.14.99.60). Catalysed by 3-demethoxyubiquinol 3-hydroxylase: COQ7.
D-Fructose 6-phosphate => D-Mannose 6-phosphate. D-Mannose 6-phosphate <=> D-Fructose 6-phosphate (R00772, EC 5.3.1.8). Catalysed by mannose-6-phosphate isomerase: MPI (120985672).
D-Mannose 6-phosphate <=> D-Mannose 1-phosphate (R01818, EC 5.4.2.8). Catalysed by phosphomannomutase: PMM1 (120979226), PMM2 (121007677).
D-Mannose 1-phosphate => GDP-mannose. GTP + D-Mannose 1-phosphate <=> Diphosphate + GDP-mannose (R00885, EC 2.7.7.13). Catalysed by mannose-1-phosphate guanylyltransferase: GMPPB (120978767), GMPPA (121008179).
Dihydropteroate => Dihydrofolate. ATP + Dihydropteroate + L-Glutamate <=> ADP + Orthophosphate + Dihydrofolate (R02237, EC 6.3.2.17). Catalysed by folylpolyglutamate synthase: FPGS (120977170).
Dihydrofolate <=> Tetrahydrofolate. Tetrahydrofolate + NAD+ <=> Dihydrofolate + NADH + H+ (R00936, EC 1.5.1.3). Catalysed by dihydrofolate reductase: DHFR (120992487), 121007535.
Dihydrofolate <=> Tetrahydrofolate. Tetrahydrofolate + NADP+ <=> Dihydrofolate + NADPH + H+ (R00939, EC 1.5.1.3). Catalysed by dihydrofolate reductase: DHFR, 121007535.
2-Oxo-3-hydroxy-4-phosphobutanoate <=> O-Phospho-4-hydroxy-L-threonine. O-Phospho-4-hydroxy-L-threonine + 2-Oxoglutarate <=> 2-Oxo-3-hydroxy-4-phosphobutanoate + L-Glutamate (R05085, EC 2.6.1.52). Catalysed by phosphoserine aminotransferase: PSAT1 (120989133).
Pyridoxine phosphate => Pyridoxal phosphate. Pyridoxine phosphate + Oxygen <=> Hydrogen peroxide + Pyridoxal phosphate (R00278, EC 1.4.3.5). Catalysed by pyridoxamine 5'-phosphate oxidase: PNPO (121003442).
Thiamin monophosphate => Thiamine. Thiamin monophosphate + H2O <=> Thiamine + Orthophosphate (R02135, EC 3.1.3.1). Catalysed by alkaline phosphatase: 120994794, 120994801, 120996905, 120999141, 120999142.
Thiamine => Thiamin diphosphate. ATP + Thiamine <=> AMP + Thiamin diphosphate (R00619, EC 2.7.6.2). Catalysed by thiamine pyrophosphokinase: TPK1 (121001572).
L-Valine <=> 3-Methyl-2-oxobutanoic acid. L-Valine + 2-Oxoglutarate <=> 3-Methyl-2-oxobutanoic acid + L-Glutamate (R01214, EC 2.6.1.42). Catalysed by branched-chain amino acid aminotransferase: 121003313, 121005018, 121005030.
3-Aminopropanal => beta-Alanine. 3-Aminopropanal + NAD+ + H2O <=> beta-Alanine + NADH + H+ (R00904, EC 1.2.1.3). Catalysed by aldehyde dehydrogenase (NAD+): ALDH2 (120988567), ALDH1B1 (120991559), ALDH3A2 (120995465), ALDH16A1 (121001825).
7,8-Dihydroneopterin 3'-triphosphate => 7,8-Dihydroneopterin. 7,8-Dihydroneopterin 3'-triphosphate + 3 H2O <=> 7,8-Dihydroneopterin + 3 Orthophosphate (R04620, EC 3.1.3.1). Catalysed by alkaline phosphatase: 120994794, 120994801, 120996905, 120999141, 120999142.
Phylloquinol => Vitamin K1 epoxide. Gla protein + Vitamin K1 epoxide + H2O <=> Gla protein precursor + Phylloquinol + CO2 + Oxygen (R05144, EC 4.1.1.90). Catalysed by vitamin K-dependent gamma-carboxylase: GGCX (120986144).
Vitamin K1 epoxide => Phylloquinone. Phylloquinone + Oxidized dithiothreitol + H2O <=> Vitamin K1 epoxide + Dithiothreitol (R03511, EC 1.17.4.4). Catalysed by vitamin-K-epoxide reductase (warfarin-sensitive): VKORC1L1 (120995518), 121007962.
Phylloquinone => Phylloquinol. Phylloquinone + NADH + H+ <=> Phylloquinol + NAD+ (R03816, EC 1.6.5.2). Catalysed by NAD(P)H dehydrogenase (quinone): 120980456, 120980457, 120980458, 120980807.
Heme => Heme O. Heme + H2O + trans,trans-Farnesyl diphosphate <=> Heme O + Diphosphate (R07411, EC 2.5.1.141). Catalysed by heme o synthase: 121003659.
Heme O => Heme A. Heme O + H2O + 2 Acceptor <=> Heme A + 2 Reduced acceptor (R07412, EC 1.17.99.9). Catalysed by heme a synthase: COX15 (121005878).
GTP => 7,8-Dihydroneopterin 3'-triphosphate. GTP + H2O <=> 7,8-Dihydroneopterin 3'-triphosphate + Formate (R00424, EC 3.5.4.16). Catalysed by GTP cyclohydrolase IA: GCH1 (120981795), 120999434.
7,8-Dihydroneopterin 3'-triphosphate => 6-Pyruvoyltetrahydropterin. 7,8-Dihydroneopterin 3'-triphosphate <=> 6-Pyruvoyltetrahydropterin + Triphosphate (R04286, EC 4.2.3.12). Catalysed by 6-pyruvoyltetrahydropterin/6-carboxytetrahydropterin synthase: PTS (120980352).
6-Pyruvoyltetrahydropterin => Tetrahydrobiopterin. Tetrahydrobiopterin + 2 NADP+ <=> 6-Pyruvoyltetrahydropterin + 2 NADPH + 2 H+ (R08208, EC 1.1.1.153). Catalysed by sepiapterin reductase: SPR (120991090).
Menaquinol => 2,3-Epoxymenaquinone. 2,3-Epoxymenaquinone + Gla protein + H2O <=> Menaquinol + Gla protein precursor + CO2 + Oxygen (R09991, EC 4.1.1.90). Catalysed by vitamin K-dependent gamma-carboxylase: GGCX.
2,3-Epoxymenaquinone => Menaquinone. 2,3-Epoxymenaquinone + Dithiothreitol <=> Menaquinone + Oxidized dithiothreitol + H2O (R09992, EC 1.17.4.4). Catalysed by vitamin-K-epoxide reductase (warfarin-sensitive): VKORC1L1, 121007962.
Menaquinone => Menaquinol. Menaquinone + H+ + NADH <=> Menaquinol + NAD+ (R02964, EC 1.6.5.2). Catalysed by NAD(P)H dehydrogenase (quinone): 120980456, 120980457, 120980458, 120980807.
NAD+ => NADP+. ATP + NAD+ <=> ADP + NADP+ (R00104, EC 2.7.1.23). Catalysed by NAD+ kinase: NADK2 (120992177), NADK (120997512).
Dihydrofolate <=> Folate. Dihydrofolate + NAD+ <=> Folate + NADH + H+ (R02235, EC 1.5.1.3). Catalysed by dihydrofolate reductase: DHFR, 121007535.
Folate => Tetrahydrofolate. Tetrahydrofolate + 2 NAD+ <=> Folate + 2 NADH + 2 H+ (R00937, EC 1.5.1.3). Catalysed by dihydrofolate reductase: DHFR, 121007535.
Tetrahydrofolate <=> THF-L-glutamate. ATP + Tetrahydrofolate + L-Glutamate <=> ADP + Orthophosphate + THF-L-glutamate (R00942, EC 6.3.2.17). Catalysed by folylpolyglutamate synthase: FPGS.
Folate => Tetrahydrofolate. Tetrahydrofolate + 2 NADP+ <=> Folate + 2 NADPH + 2 H+ (R00940, EC 1.5.1.3). Catalysed by dihydrofolate reductase: DHFR, 121007535.
Dihydrofolate <=> Folate. Dihydrofolate + NADP+ <=> Folate + NADPH + H+ (R02236, EC 1.5.1.3). Catalysed by dihydrofolate reductase: DHFR, 121007535.
Enzyme N6-(dihydrolipoyl)lysine <=> Enzyme N6-(lipoyl)lysine. Enzyme N6-(dihydrolipoyl)lysine + NAD+ <=> Enzyme N6-(lipoyl)lysine + NADH + H+ (R07618, EC 1.8.1.4). Catalysed by dihydrolipoyl dehydrogenase: DLD (120982375).
beta-Carotene => Retinal. beta-Carotene + Oxygen <=> 2 Retinal (R00032, EC 1.13.11.63). Catalysed by beta-carotene 15,15'-dioxygenase: BCO1 (120980552).
Pyridoxal <=> Pyridoxal phosphate. Pyridoxal phosphate + H2O <=> Pyridoxal + Orthophosphate (R00173, EC 3.1.3.74). Catalysed by pyridoxal phosphate phosphatase PHOSPHO2: PHOSPHO2 (121008122).
Pyridoxal <=> Pyridoxal phosphate. ATP + Pyridoxal <=> ADP + Pyridoxal phosphate (R00174, EC 2.7.1.35). Catalysed by pyridoxine kinase: PDXK (120994293).
L-Methionine => S-Adenosyl-L-methionine. Orthophosphate + Diphosphate + S-Adenosyl-L-methionine <=> ATP + L-Methionine + H2O (R00177, EC 2.5.1.6). Catalysed by S-adenosylmethionine synthetase: MAT2B (120977108), MAT2A (120986143), MAT1A (121004419).
Nicotinate => Nicotinate D-ribonucleotide. Nicotinate D-ribonucleotide + Diphosphate + ADP + Orthophosphate <=> Nicotinate + 5-Phospho-alpha-D-ribose 1-diphosphate + ATP + H2O + H+ (R01724, EC 6.3.4.21). Catalysed by nicotinate phosphoribosyltransferase: NAPRT (121002028).
Pyridoxine <=> Pyridoxine phosphate. ATP + Pyridoxine <=> ADP + Pyridoxine phosphate (R01909, EC 2.7.1.35). Catalysed by pyridoxine kinase: PDXK.
Pyridoxine <=> Pyridoxine phosphate. Pyridoxine + Orthophosphate <=> Pyridoxine phosphate + H2O (R01911, EC 3.1.3.74). Catalysed by pyridoxal phosphate phosphatase PHOSPHO2: PHOSPHO2.
Retinol <=> Retinal. Retinol + NAD+ <=> Retinal + NADH + H+ (R02124, EC 1.1.1.105). Catalysed by all-trans-retinol dehydrogenase (NAD+): SDR16C5 (121001619).
3-(4-Hydroxyphenyl)pyruvate => Homogentisate. 3-(4-Hydroxyphenyl)pyruvate + Oxygen <=> Homogentisate + CO2 (R02521, EC 1.13.11.27). Catalysed by 4-hydroxyphenylpyruvate dioxygenase: HPD (120991403), 120994812.
L-Cysteine => [Enzyme]-S-sulfanylcysteine. [Enzyme]-cysteine + L-Cysteine <=> [Enzyme]-S-sulfanylcysteine + L-Alanine (R07460, EC 2.8.1.7). Catalysed by cysteine desulfurase: NFS1 (121003172).
Retinol <=> Retinal. Retinol + NADP+ <=> Retinal + NADPH + H+ (R08379, EC 1.1.1.300). Catalysed by short-chain dehydrogenase/reductase 3: DHRS3 (120998361); retinol dehydrogenase 13: RDH13 (120998767).
7,8-Dihydrobiopterin => Tetrahydrobiopterin. Tetrahydrobiopterin + NADP+ <=> 7,8-Dihydrobiopterin + NADPH + H+ (R11765, EC 1.5.1.3). Catalysed by dihydrofolate reductase: DHFR, 121007535.
THF-polyglutamate <=> THF-polyglutamate. ATP + THF-polyglutamate(n) + L-Glutamate <=> ADP + Orthophosphate + THF-polyglutamate(n+1) (R04241, EC 6.3.2.17). Catalysed by folylpolyglutamate synthase: FPGS.
THF-polyglutamate => Tetrahydrofolate. THF-polyglutamate + (n-1) H2O <=> Tetrahydrofolate + (n-1) L-Glutamate (R04242, EC 3.4.19.9). Catalysed by gamma-glutamyl hydrolase: 120986275, GGH (121001484).

[Modules complete in this genome]
Ubiquinone biosynthesis, eukaryotes, 4-hydroxybenzoate + polyprenyl-PP => ubiquinone (M00128)
Ascorbate biosynthesis, animals, glucose-1P => ascorbate (M00129)
Adenine ribonucleotide biosynthesis, IMP => ADP,ATP (M00049)
Pyrimidine ribonucleotide biosynthesis, UMP => UDP/UTP,CDP/CTP (M00052)
C1-unit interconversion, eukaryotes (M00141)
Glutathione biosynthesis, glutamate => glutathione (M00118)
Coenzyme A biosynthesis, pantothenate => CoA (M00120)
Heme biosynthesis, animals and fungi, glycine => heme (M00868)
Tetrahydrobiopterin biosynthesis, GTP => BH4 (M00842)
Lipoic acid biosynthesis, eukaryotes, octanoyl-ACP => dihydrolipoyl-H (M00882)
Lipoic acid biosynthesis, animals and bacteria, octanoyl-ACP => dihydrolipoyl-H => dihydrolipoyl-E2 (M00883)
Molybdenum cofactor biosynthesis, GTP => molybdenum cofactor (M00880)
NAD biosynthesis, tryptophan => quinolinate => NAD (M00912)
